# D-Amino acid metabolism - Aliarcobacter butzleri 7h1h
KEGG pathway abl00470
Organism: Aliarcobacter butzleri 7h1h (Prokaryotes > Bacteria > Campylobacterota > Aliarcobacter)
Genes are placed on KEGG's reference pathway by orthology. The organism may not use every step.
Class: Metabolism > Metabolism of other amino acids

Reactions
  L-Alanine <=> D-Alanine (R00401, EC 5.1.1.1). Catalysed by alanine racemase: alr (A7H1H_0773).
  D-Alanine => D-Alanyl-D-alanine. ATP + 2 D-Alanine <=> ADP + Orthophosphate + D-Alanyl-D-alanine (R01150, EC 6.3.2.4). Catalysed by D-alanine-D-alanine ligase: ddlA (A7H1H_0731).
  D-Alanine => O-D-Alanyl-poly(ribitol phosphate). ATP + D-Alanine + Poly(ribitol phosphate) <=> AMP + Diphosphate + O-D-Alanyl-poly(ribitol phosphate) (R02718, EC 6.1.1.13). Catalysed by D-alanine--poly(phosphoribitol) ligase subunit 1: dltA (A7H1H_1277).
  D-Glutamine => D-Glutamate. D-Glutamine + H2O <=> D-Glutamate + Ammonia (R01579, EC 3.5.1.2). Catalysed by phosphoribosylformylglycinamidine synthase subunit PurQ / glutaminase: purQ (A7H1H_2054).
  D-Glutamate => UDP-N-acetylmuramoyl-L-alanyl-D-glutamate. ATP + UDP-N-acetylmuramoyl-L-alanine + D-Glutamate <=> ADP + Orthophosphate + UDP-N-acetylmuramoyl-L-alanyl-D-glutamate (R02783, EC 6.3.2.9). Catalysed by UDP-N-acetylmuramoylalanine--D-glutamate ligase: murD (A7H1H_1831).
  L-Glutamate <=> D-Glutamate (R00260, EC 5.1.1.3). Catalysed by glutamate racemase: murI (A7H1H_0288).
  LL-2,6-Diaminoheptanedioate <=> meso-2,6-Diaminoheptanedioate (R02735, EC 5.1.1.7). Catalysed by diaminopimelate epimerase: dapF (A7H1H_0141).
  meso-2,6-Diaminoheptanedioate => L-Lysine. meso-2,6-Diaminoheptanedioate <=> L-Lysine + CO2 (R00451, EC 4.1.1.20). Catalysed by diaminopimelate decarboxylase: lysA (A7H1H_2067).
